A KEGG organism pathway
Organism: Chlamydia trachomatis E/SotonE8 (Prokaryotes > Bacteria > Chlamydiota > Chlamydia)
The steps and any description are KEGG's general ones. This genome's genes are matched to them by orthology.

Reactions
3-Methyl-2-oxobutanoic acid => L-Valine. L-Valine + H2O + NAD+ <=> 3-Methyl-2-oxobutanoic acid + Ammonia + NADH + H+ (R01434, EC 1.4.1.9). Catalysed by leucine dehydrogenase: SOTONE8_00832.
(S)-3-Methyl-2-oxopentanoic acid => L-Isoleucine. L-Isoleucine + NAD+ + H2O <=> (S)-3-Methyl-2-oxopentanoic acid + Ammonia + NADH + H+ (R02196, EC 1.4.1.9). Catalysed by leucine dehydrogenase: SOTONE8_00832.
L-Leucine <=> 4-Methyl-2-oxopentanoate. L-Leucine + H2O + NAD+ <=> 4-Methyl-2-oxopentanoate + Ammonia + NADH + H+ (R01088, EC 1.4.1.9). Catalysed by leucine dehydrogenase: SOTONE8_00832.

Name of this pathway: Valine, leucine and isoleucine biosynthesis - Chlamydia trachomatis E/SotonE8
KEGG pathway ctrs00290
Class: Metabolism > Amino acid metabolism
